Phenylalanine metabolism - Virgibacillus sp. SK37
KEGG pathway vir00360
Organism: Virgibacillus sp. SK37 (Prokaryotes > Bacteria > Bacilli > Virgibacillus)
Derived from the reference map by orthology, which does not show that the pathway is active here.
Class: Metabolism > Amino acid metabolism

## Reactions
  2-(1,2-Epoxy-1,2-dihydrophenyl)acetyl-CoA <=> 2-Oxepin-2(3H)-ylideneacetyl-CoA (R09837, EC 5.3.3.18). Catalysed by 2-(1,2-epoxy-1,2-dihydrophenyl)acetyl-CoA isomerase: X953_05065.
  3-Oxo-5,6-dehydrosuberyl-CoA => 5-Carboxy-2-pentenoyl-CoA. 3-Oxo-5,6-dehydrosuberyl-CoA + CoA <=> 5-Carboxy-2-pentenoyl-CoA + Acetyl-CoA (R09839, EC 2.3.1.223). Catalysed by 2-(1,2-epoxy-1,2-dihydrophenyl)acetyl-CoA isomerase: X953_05065.
  (3S)-3-Hydroxyadipyl-CoA => 3-Oxoadipyl-CoA. (3S)-3-Hydroxyadipyl-CoA + NAD+ <=> 3-Oxoadipyl-CoA + NADH + H+ (R06941, EC 1.1.1.157). Catalysed by 3-hydroxybutyryl-CoA dehydrogenase: X953_18685, X953_17475.
  Phenylpyruvate <=> L-Phenylalanine. L-Phenylalanine + 2-Oxoglutarate <=> Phenylpyruvate + L-Glutamate (R00694, EC 2.6.1.1, 2.6.1.9). Catalysed by aspartate aminotransferase: X953_11020; histidinol-phosphate aminotransferase: X953_10895, X953_02605.
  D-Phenylalanine => Phenylpyruvate. D-Phenylalanine + H2O + Quinone <=> Phenylpyruvate + Ammonia + Hydroquinone (R01374, EC 1.4.5.1). Catalysed by D-amino-acid dehydrogenase: X953_16190.
  D-Phenylalanine <=> Phenylpyruvate. D-Phenylalanine + 2-Oxoglutarate <=> Phenylpyruvate + D-Glutamate (R01582, EC 2.6.1.21). Catalysed by D-alanine transaminase: X953_04800.
  2-Phenylacetamide => Phenylacetic acid. 2-Phenylacetamide + H2O <=> Phenylacetic acid + Ammonia (R02540, EC 3.5.1.4). Catalysed by amidase: X953_02540.

## Compounds on the reference map, across all species
Pyruvate; Acetyl-CoA; Succinate; L-Phenylalanine; L-Tyrosine; Acetaldehyde; Succinyl-CoA; Fumarate; Phenylpyruvate; trans-Cinnamate; Benzoyl-CoA; Phenylacetyl-CoA; 2-Hydroxy-2,4-pentadienoate; Phenylacetaldehyde; 4-Hydroxyphenylacetate; 3-(2-Hydroxyphenyl)propanoate; trans-2-Hydroxycinnamate; alpha-Oxo-benzeneacetic acid; 3-Oxoadipyl-CoA; D-Phenylalanine; 2-Phenylacetamide; 2-Hydroxy-3-phenylpropenoate; N-Acetyl-L-phenylalanine; 4-Hydroxy-2-oxopentanoate; 3-(2,3-Dihydroxyphenyl)propanoate; Phenylacetylglutamine; 2-Hydroxy-6-oxonona-2,4-diene-1,9-dioate; Phenethylamine; 3-Hydroxyphenylacetate; Phenylacetylglycine; Phenyllactate; Phenylpropanoate; 2-Hydroxyphenylacetate; Phenylethyl alcohol; 2,6-Dihydroxyphenylacetate; Phenylacetic acid; 3-(3-Hydroxyphenyl)propanoic acid; cis-3-(Carboxy-ethyl)-3,5-cyclo-hexadiene-1,2-diol; trans-3-Hydroxycinnamate; cis-3-(3-Carboxyethenyl)-3,5-cyclohexadiene-1,2-diol; trans-2,3-Dihydroxycinnamate; 2-Hydroxy-6-ketononatrienedioate; 5-Carboxy-2-pentenoyl-CoA; (3S)-3-Hydroxyadipyl-CoA; Phenylglyoxylyl-CoA; 3-Oxo-5,6-dehydrosuberyl-CoA; 3-Oxo-5,6-dehydrosuberyl-CoA semialdehyde; 2-Oxepin-2(3H)-ylideneacetyl-CoA; 2-(1,2-Epoxy-1,2-dihydrophenyl)acetyl-CoA

## Related pathways
  Glycolysis / Gluconeogenesis; Citrate cycle (TCA cycle); Tyrosine metabolism; Benzoate degradation; Phenylalanine, tyrosine and tryptophan biosynthesis; Styrene degradation
